One subsystem of AGORA2 Salmonella enterica subsp enterica serovar Newport str CVM 37978, a genome-scale metabolic model of Salmonella enterica subsp enterica serovar Newport str CVM 37978, version 2.01: 17 reactions and 23 genes.

- 5-amino-1-(5-phospho-D-ribosyl)imidazole-4-carboxylate + H+ -> 5-amino-1-(5-phospho-D-ribosyl)imidazole + CO2 in the cytosol. 5aizc decarboxylase (EC 4.1.1.21), encoded by (SEEN978_RS31260 and SEEN978_RS31265) or SEEN978_RS31260 or SEEN978_RS31265.
- 5-Hydroxyisourate + H2O <-> 5-Hydroxy-2-oxo-4-ureido-2,5-dihydro-1H-imidazole-5-carboxylate + H+ in the cytosol. 5-Hydroxyisourate amidohydrolase, encoded by WP_000126596.1 or SEEN978_RS27145 or WP_000459949.1.
- Adenosine + H2O + H+ -> Inosine + Ammonium in the cytosol. Adenosine Deaminase (EC 3.5.4.4), encoded by SEEN978_RS40385 or WP_000565571.1.
- Inosine + phosphate <-> Hypoxanthine + alpha-D-Ribose 1-phosphate in the cytosol. Purine-Nucleoside Phosphorylase (Inosine) (EC 2.4.2.1, 2.4.2.15), encoded by SEEN978_RS34685 or SEEN978_RS37985 or (WP_001119751.1 or WP_000224864.1).
- Deoxyinosine + phosphate <-> 2-Deoxy-D-ribose 1-phosphate + Hypoxanthine in the cytosol. Purine-Nucleoside Phosphorylase (Deoxyinosine) (EC 2.4.2.1, 2.4.2.4), encoded by SEEN978_RS34685 or SEEN978_RS37985 or (WP_000224864.1 or WP_001119751.1).
- 2-deoxyadenosine + phosphate <-> 2-Deoxy-D-ribose 1-phosphate + Adenine in the cytosol. Purine-Nucleoside Phosphorylase (Deoxyadenosine) (EC 2.4.2.1), encoded by SEEN978_RS34685 or SEEN978_RS37985 or (WP_000224864.1 or WP_001119751.1).
- Deoxyguanosine + phosphate <-> 2-Deoxy-D-ribose 1-phosphate + Guanine in the cytosol. Purine-Nucleoside Phosphorylase (Deoxyguanosine) (EC 2.4.2.1, 2.4.2.4), encoded by SEEN978_RS34685 or SEEN978_RS37985 or (WP_000224864.1 or WP_001119751.1).
- Guanine + H2O + H+ -> Ammonium + Xanthine in the cytosol. Guanine Deaminase (EC 3.5.4.3), encoded by SEEN978_RS40385 or WP_000565571.1.
- Diphosphate + Xanthosine 5-phosphate <-> 5-Phospho-alpha-D-ribose 1-diphosphate + Xanthine in the cytosol. Xanthine phosphoribosyltransferase, reversible (EC 2.4.2.22, 2.4.2.8), encoded by SEEN978_RS32325 or SEEN978_RS30225 or WP_001292018.1.
- Guanosine + phosphate <-> Guanine + alpha-D-Ribose 1-phosphate in the cytosol. Purine-Nucleoside Phosphorylase (Guanosine) (EC 2.4.2.1, 2.4.2.15), encoded by SEEN978_RS34685 or SEEN978_RS37985 or (WP_000224864.1 or WP_001119751.1).
- Nebularine + phosphate <-> Purine + alpha-D-Ribose 1-phosphate in the cytosol. Purine nucleoside:orthophosphate ribosyltransferase, encoded by WP_000224864.1 or WP_001119751.1.
- Adenosine + H2O -> Adenine + D-ribose in the cytosol. adenosine hydrolase (EC 3.2.2.8), encoded by SEEN978_RS35070.
- Allantoin + H2O -> allantoate + H+ in the cytosol. allantoinase (EC 3.5.2.5), encoded by SEEN978_RS31215.
- allantoate + H2O <-> (-)-Ureidoglycolate + Urea in the cytosol. Allantoate amidinohydrolase (EC 3.5.3.4), encoded by WP_000195695.1.
- NAD+ + (-)-Ureidoglycolate -> H+ + NADH + Oxalureate in the cytosol. ureidoglycolate dehydrogenase (EC 1.1.1.154), encoded by (WP_000703937.1 or SEEN978_RS31235 or WP_000104231.1) or (SEEN978_RS31235 or WP_000104231.1 or WP_000703937.1).
- NADP+ + (-)-Ureidoglycolate <-> H+ + NADPH + Oxalureate in the cytosol. (S)-urdglyc[c]:nad[c]P+ oxidoreductase (EC 1.1.1.154), encoded by (SEEN978_RS31235 or WP_000104231.1 or WP_000703937.1) or (WP_000703937.1 or WP_000104231.1 or SEEN978_RS31235).
- H2O + IMP -> Inosine + phosphate in the cytosol. 5-Nucleotidase (IMP) (EC 3.1.3.5, 3.1.3.99), encoded by SEEN978_RS31080 or SEEN978_RS33320 or SEEN978_RS34985.

Subsystem: Purine catabolism